Starch and sucrose metabolism in an organism or community that the file does not name
Subsystem of Bifidobacterium_34 (cgj-tang/MAMBO_MCMC_run), a genome-scale metabolic model of an organism or community that the file does not name. It holds 11 reactions and 24 genes.
The model file names no subsystems; reactions are grouped by the subsystem or pathway that their identifiers have in BiGG, VMH, KEGG or MetaCyc, so a group may be only a fragment of its pathway.

1. Sucrose:orthophosphate alpha-D-glucosyltransferase (rxn00577_c0), EC 2.4.1.7
   Phosphate + H+ + Sucrose <-> D-Fructose + Glucose-1-phosphate  (cytosol_0)
   Genes: kb|g.1296.peg.174

2. Sucrose 6-phosphate fructohydrolase (rxn02760_c0), EC 3.2.1.26
   H2O + 6-Phosphosucrose <-> D-glucose-6-phosphate + D-Fructose  (cytosol_0)
   Genes: (kb|g.1296.peg.844) or (kb|g.1296.peg.1511)

3. ATP:alpha-D-glucose-1-phosphate adenyltransferase (rxn00695_c0), EC 2.7.7.27
   ATP + Glucose-1-phosphate <-> PPi + ADPglucose  (cytosol_0)
   Genes: (kb|g.1296.peg.2101) and unknown gene

4. Maltodextrin glucosidase (maltotriose) (rxn05746_c0), EC 2.4.1.8, 3.2.1.20
   H2O + Amylotriose <-> D-Glucose + Maltose  (cytosol_0)
   Genes: kb|g.1296.peg.1493

5. Amylomaltase (maltotriose) (rxn08126_c0), EC 2.4.1.25, 2.4.1.8, 3.2.1.20
   Maltose + Amylotriose <-> D-Glucose + Maltotetraose  (cytosol_0)
   Genes: (kb|g.1296.peg.1039) or (kb|g.1296.peg.1321)

6. Amylomaltase (maltotetraose) (rxn08127_c0), EC 2.4.1.25, 2.4.1.8, 3.2.1.20
   Maltose + Maltotetraose <-> D-Glucose + Maltopentaose  (cytosol_0)
   Genes: (kb|g.1296.peg.1039) or (kb|g.1296.peg.1321)

7. Amylomaltase (maltopentaose) (rxn08128_c0), EC 2.4.1.25, 2.4.1.8, 3.2.1.20
   Maltose + Maltopentaose <-> D-Glucose + Maltohexaose  (cytosol_0)
   Genes: (kb|g.1296.peg.1039) or (kb|g.1296.peg.1321)

8. Maltose alpha-D-glucosylmutase (rxn01134_c0), EC 5.4.99.16
   Maltose <-> TRHL  (cytosol_0)
   Genes: kb|g.1296.peg.1448

9. alpha-D-Glucoside glucohydrolase (rxn00022_c0), EC 3.2.1.20
   H2O + Maltose -> 2 D-Glucose  (cytosol_0)
   Genes: (kb|g.1296.peg.1493) or ((kb|g.1296.peg.1579) or (kb|g.1296.peg.1346)) or (kb|g.1296.peg.1298)

10. 1,4-beta-D-Glucan glucohydrolase (rxn00222_c0), EC 3.2.1.21, 3.2.1.74
   H2O + CELB -> 2 D-Glucose  (cytosol_0)
   Genes: (kb|g.1296.peg.1531) or (kb|g.1296.peg.1710) or (kb|g.1296.peg.1836) or (kb|g.1296.peg.1265) or (kb|g.1296.peg.1472) or (kb|g.1296.peg.516) or (kb|g.1296.peg.1561) or (kb|g.1296.peg.1225) or (kb|g.1296.peg.579) or (kb|g.1296.peg.1694) or (kb|g.1296.peg.715) or (kb|g.1296.peg.755)

11. beta-D-Glucoside glucohydrolase (rxn00020_c0), EC 3.2.1.21
   H2O + CELB -> 2 beta-D-Glucose  (cytosol_0)
   Genes: ((kb|g.1296.peg.1531) or (kb|g.1296.peg.1710) or (kb|g.1296.peg.1836) or (kb|g.1296.peg.1265) or (kb|g.1296.peg.1472) or (kb|g.1296.peg.516) or (kb|g.1296.peg.1561) or (kb|g.1296.peg.1225) or (kb|g.1296.peg.579) or (kb|g.1296.peg.1694) or (kb|g.1296.peg.715) or (kb|g.1296.peg.755)) or (kb|g.1296.peg.953)

Genes: kb|g.1296.peg.1448, kb|g.1296.peg.174, kb|g.1296.peg.1493, kb|g.1296.peg.1039, kb|g.1296.peg.1321, kb|g.1296.peg.1531, kb|g.1296.peg.1710, kb|g.1296.peg.1836, kb|g.1296.peg.1265, kb|g.1296.peg.1472, kb|g.1296.peg.516, kb|g.1296.peg.1561, kb|g.1296.peg.1225, kb|g.1296.peg.579, kb|g.1296.peg.1694, kb|g.1296.peg.715, kb|g.1296.peg.755, kb|g.1296.peg.953, kb|g.1296.peg.844, kb|g.1296.peg.1511, kb|g.1296.peg.2101, kb|g.1296.peg.1579, kb|g.1296.peg.1346, kb|g.1296.peg.1298